# De Novo Triacylglycerol Biosynthesis TG(i-22:0/15:0/17:0) (SMP0104233, PW105273)

Organism: Mus musculus
Category: Metabolic
Propagated by homology from PW042605

## Summary
A triglyceride (TG, triacylglycerol, TAG, or triacylglyceride) is an ester derived from glycerol and three fatty acids. Triglycerides are the main constituents of body fat in humans and other animals, as well as vegetable fat. They are also present in the blood to enable the bidirectional transference of adipose fat and blood glucose from the liver, and are a major component of human skin oils (Wikipedia). De novo biosynthesis of triglycerides is also known as the phosphatidic acid pathway, and it is mainly associated with the liver and adipose tissue. All membrane-localized enzymes are coloured dark green in the image. First, dihydroxyacetone phosphate (or glycerone phosphate) from glycolysis is used by the cytosolic enzyme glycerol-3-phosphate dehydrogenase [NAD(+)] to synthesize sn-glycerol 3-phosphate. Second, the mitochondrial outer membrane enzyme glycerol-3-phosphate acyltransferase esterifies an acyl-group to the sn-1 position of sn-glycerol 3-phosphate to form 1-acyl-sn-glycerol 3-phosphate (lysophosphatidic acid or LPA). The next three steps are localized to the endoplasmic reticulum membrane. The enzyme 1-acyl-sn-glycerol-3-phosphate acyltransferase converts LPA into phosphatidic acid (1,2-diacyl-sn-glycerol 3-phosphate) by esterifying an acyl-group to the sn-2 position of the glycerol backbone. Next, magnesium-dependent phosphatidate phosphatase catalyzes the conversion of phosphatidic acid into diacylglycerol. Last, the enzyme diacylglycerol O-acyltransferase synthesizes triacylglycerol from diacylglycerol and a fatty acyl-CoA.

## Reactions and transport
1. NADH + Dihydroxyacetone phosphate + Hydrogen Ion => NAD + Glycerol 3-phosphate; enzyme: Glycerol-3-phosphate dehydrogenase [NAD(+)], cytoplasmic (Gpd1)
2. Isodocosanoyl-CoA + Glycerol 3-phosphate => Coenzyme A + LPA(i-22:0/0:0); enzyme: Glycerol-3-phosphate acyltransferase 1, mitochondrial (Gpam)
3. Transport: LPA(i-22:0/0:0) [Mitochondrial Outer Membrane] => LPA(i-22:0/0:0) [Endoplasmic Reticulum Membrane]
4. LPA(i-22:0/0:0) + Pentadecanoyl-CoA => Coenzyme A + PA(i-22:0/15:0); enzyme: 1-acyl-sn-glycerol-3-phosphate acyltransferase beta (Agpat2)
5. Water + PA(i-22:0/15:0) => DG(i-22:0/15:0/0:0) + Phosphate; enzyme: Phosphatidate phosphatase LPIN1 (Lpin1)
6. DG(i-22:0/15:0/0:0) + Heptadecanoyl-CoA => Coenzyme A + TG(i-22:0/15:0/17:0); enzyme: Diacylglycerol O-acyltransferase 1 (Dgat1)

## Linked pathways
Glycolysis via Dihydroxyacetone phosphate

## Proteins
Diacylglycerol O-acyltransferase 1 (Dgat1, Q9Z2A7); Glycerol-3-phosphate acyltransferase 1, mitochondrial (Gpam, Q61586); Phosphatidate phosphatase LPIN1 (Lpin1, Q91ZP3); 1-acyl-sn-glycerol-3-phosphate acyltransferase beta (Agpat2, Q8K3K7); Glycerol-3-phosphate dehydrogenase [NAD(+)], cytoplasmic (Gpd1, P13707)

## Metabolites
Coenzyme A; DG(i-22:0/15:0/0:0); Dihydroxyacetone phosphate; Glycerol 3-phosphate; Heptadecanoyl-CoA; Hydrogen Ion; Isodocosanoyl-CoA; LPA(i-22:0/0:0); NAD; NADH; PA(i-22:0/15:0); Pentadecanoyl-CoA; Phosphate; TG(i-22:0/15:0/17:0); Water

## References
PMID 8944226